One subsystem of blankName (saracardoso/Metabolic_Models), a genome-scale metabolic model of Homo sapiens: 12 reactions and 9 genes.

1. MAR07128, EC 2.7.7.4
   ATP + H+ + selenate => adenylylselenate + PPi  (cytosol)
   Genes: PAPSS1 or PAPSS2

2. MAR07129, EC 2.7.1.25
   adenylylselenate + ATP => 3-phosphoadenylylselenate + ADP + H+  (cytosol)
   Genes: PAPSS1 or PAPSS2

3. MAR07130
   3-phosphoadenylylselenate + NADPH => H+ + NADP+ + PAP + selenite  (cytosol)

4. MAR07131, EC 1.8.1.9
   4 H+ + 3 NADPH + selenite <=> 3 H2O + 3 NADP+ + selenide  (cytosol)
   Genes: TXNRD2 or TXNRD3 or TXNRD1

5. MAR07133, EC 4.4.1.16
   alanine + H+ + pyridoxal-phosphate + selenide <=> pyridoxine-phosphate + selenocysteine  (cytosol)
   Genes: SCLY

6. MAR07140, EC 2.1.1.9
   H+ + SAH + se-methyl-L-selenocysteine <=> SAM + selenocysteine  (cytosol)

7. MAR07137, EC 4.4.1.1
   H2O + selenomethionine <=> 2-oxobutyrate + H+ + methaneselenol + NH3  (cytosol)
   Genes: CTH

8. MAR07141, EC 4.4.1.16
   H2O + se-methyl-L-selenocysteine => H+ + methaneselenol + NH3 + pyruvate  (cytosol)
   Genes: SCLY

9. MAR07647, EC 1.4.3.3
   D-alanine + H2O + O2 => H+ + H2O2 + NH3 + pyruvate  (peroxisome)
   Genes: DAO Closed in the default model.

10. MAR08689, EC 1.4.3.3
   D-arginine + H2O + O2 => 5-guanidino-2-oxopentanoate + H+ + H2O2 + NH3  (peroxisome)
   Genes: DAO

11. MAR08690, EC 1.4.3.3
   D-ornithine + H2O + O2 => 5-amino-2-oxopentanoic acid + H+ + H2O2 + NH3  (peroxisome)
   Genes: DAO

12. MAR13083
   H+ + hypotaurine + NADH + O2 => H2O + NAD+ + taurine  (cytosol)
   Genes: FMO1
   Evidence: PMID 32156684 Closed in the default model.

Subsystem: Metabolism of other amino acids